Galactose metabolism in Lactobacillus helveticus
Subsystem of Lactobacillus helveticus strain Lh 12 (Tjmoutinho/Lactobacillus), a genome-scale metabolic model of Lactobacillus helveticus. It holds 13 reactions and 12 genes.
The model file names no subsystems; reactions are grouped by the subsystem or pathway that their identifiers have in BiGG, VMH, KEGG or MetaCyc, so a group may be only a fragment of its pathway.

reaction | equation | compartment | EC | gene rule | PMID
rxn02316_c: UTP:D-Tagatose 6-phosphate 1-phosphotransferase | UTP + D-Tagatose 6-phosphate <-> UDP + H+ + D-Tagatose 1,6-biphosphate | cytosol | 2.7.1.11 | 1587__SBML_DOT!SBML_DOT__peg_._751 or 1587__SBML_DOT!SBML_DOT__peg_._752 | -
rxn02315_c: CTP:D-Tagatose 6-phosphate 1-phosphotransferase | CTP + D-Tagatose 6-phosphate <-> H+ + CDP + D-Tagatose 1,6-biphosphate | cytosol | 2.7.1.11 | 1587__SBML_DOT!SBML_DOT__peg_._751 or 1587__SBML_DOT!SBML_DOT__peg_._752 | -
rxn02314_c: ATP:D-tagatose-6-phosphate 1-phosphotransferase | ATP + D-Tagatose 6-phosphate <-> ADP + H+ + D-Tagatose 1,6-biphosphate | cytosol | 2.7.1.11, 2.7.1.144, 2.7.1.56 | 1587__SBML_DOT!SBML_DOT__peg_._129 or 1587__SBML_DOT!SBML_DOT__peg_._1187 or (1587__SBML_DOT!SBML_DOT__peg_._751 or 1587__SBML_DOT!SBML_DOT__peg_._752) or 1587__SBML_DOT!SBML_DOT__peg_._1376 | -
rxn02317_c: ITP:D-Tagatose 6-phosphate 1-phosphotransferase | ITP + D-Tagatose 6-phosphate <-> H+ + IDP + D-Tagatose 1,6-biphosphate | cytosol | 2.7.1.11 | 1587__SBML_DOT!SBML_DOT__peg_._751 or 1587__SBML_DOT!SBML_DOT__peg_._752 | -
rxn00214_c: UDPglucose 4-epimerase | UDP-glucose <-> UDP-galactose | cytosol | 5.1.3.2 | 1587__SBML_DOT!SBML_DOT__peg_._1963 | -
rxn00358_c: UDP-D-galactopyranose furanomutase | UDP-galactose <-> UDP-D-galacto-1,4-furanose | cytosol | 5.4.99.9 | 1587__SBML_DOT!SBML_DOT__peg_._693 | -
rxn00355_c: UTP:alpha-D-galactose-1-phosphate uridylyltransferase | UTP + D-Galactose 1-phosphate <-> PPi + UDP-galactose | cytosol | 2.7.7.10 | 1587__SBML_DOT!SBML_DOT__peg_._1377 or 1587__SBML_DOT!SBML_DOT__peg_._1459 or 1587__SBML_DOT!SBML_DOT__peg_._182 | -
rxn02596_c: a-galactosidase (stachyose) | H2O + Stachyose -> Galactose + Melitose | cytosol | 3.2.1.22 | 1587__SBML_DOT!SBML_DOT__peg_._2330 | -
rxn00817_c: melibiose galactohydrolase | H2O + Melibiose <-> D-Glucose + Galactose | cytosol | 3.2.1.22 | 1587__SBML_DOT!SBML_DOT__peg_._2330 | -
rxn00808_c: ATP:D-galactose 1-phosphotransferase | ATP + Galactose <-> ADP + H+ + D-Galactose 1-phosphate | cytosol | 2.7.1.6 | 1587__SBML_DOT!SBML_DOT__peg_._1376 | -
rxn00818_c: Raffinose galactohydrolase | H2O + Melitose -> Sucrose + Galactose | cytosol | 3.2.1.22 | 1587__SBML_DOT!SBML_DOT__peg_._2330 | -
rxn00783_c: 2-dehydro-3-deoxy-D-galactonate-6-phosphate D-glyceraldehyde-3-phosphate-lyase (pyruvate-forming) | 2-Dehydro-3-deoxy-D-galactonate 6-phosphate <-> Pyruvate + Glyceraldehyde3-phosphate | cytosol | 4.1.2.21, 4.1.2.55 | 1587__SBML_DOT!SBML_DOT__peg_._239 | -
rxn03838_c: rxn03838 | H2O + Manninotriose -> Galactose + Melibiose | cytosol | 3.2.1.22 | 1587__SBML_DOT!SBML_DOT__peg_._2330 | -